Nitrogen metabolism in Corynebacterium glutamicum ATCC 13032
Subsystem of iCW773_psilocybin (27410/group-assignment-2021-Group-13-Psilocybin-production-in-Corynebacterium-glutamicum), a genome-scale metabolic model of Corynebacterium glutamicum ATCC 13032. It holds 6 reactions and 6 genes.
The model file names no subsystems; reactions are grouped by the subsystem or pathway that their identifiers have in BiGG, VMH, KEGG or MetaCyc, so a group may be only a fragment of its pathway.

reaction | equation | compartment | EC | gene rule | PMID
Carbamate kinase | ATP + CO2 + Ammonium ⇌ ADP + Carbamoyl phosphate + 2 H+ | cytosol | 2.7.2.2 | - | -
NADH:flavorubredoxin oxidoreductase | H+ + Nicotinamide adenine dinucleotide - reduced + 2 Nitric oxide → H2O + Nitrous oxide + Nicotinamide adenine dinucleotide | cytosol | 1.7.1.14 | cg2999 or cg0131 | - Closed in the default model.
Nitrate reductase (UbiquinoL_8) | Nitrate [extracellular space] + UbiquinoL_8 [cytosol] → H2O [extracellular space] + Nitrite [extracellular space] + Ubiquinone-8 [cytosol] | several | - | cg1341 and cg1342 and cg1343 and cg1344 | - Closed in the default model.
nitrite Reductase (Ubiquinole-8) | 2 H+ [extracellular space] + Nitrite [extracellular space] + 3 UbiquinoL_8 [cytosol] → 2 H2O [extracellular space] + Ammonium [extracellular space] + 3 Ubiquinone-8 [cytosol] | several | - | - | - Closed in the default model.
nitrite Reductase (Menaquinole-8) | 2 H+ [extracellular space] + 3 Menaquinol 8 [cytosol] + Nitrite [extracellular space] → 2 H2O [extracellular space] + 3 Menaquinone 8 [cytosol] + Ammonium [extracellular space] | several | - | - | - Closed in the default model.
Nitrate reductase (MenaquinoL_8) | Menaquinol 8 [cytosol] + Nitrate [extracellular space] → H2O [extracellular space] + Menaquinone 8 [cytosol] + Nitrite [extracellular space] | several | 1.7.99.4 | cg1341 and cg1342 and cg1343 and cg1344 | - Closed in the default model.